KBase model GCF_000723165.1, a genome-scale metabolic model of Janthinobacterium agaricidamnosum NBRC 102515 = DSM 9628: subsystems with one or two reactions
The model file names no subsystems; reactions are grouped by the subsystem or pathway that their identifiers have in BiGG, VMH, KEGG or MetaCyc, so a group may be only a fragment of its pathway.

Biosynthesis of siderophore group nonribosomal peptides
1. Isochorismate pyruvate-hydrolase, EC 3.3.2.1
   H2O + Isochorismate -> Pyruvate + 2,3-Dihydroxy-2,3-dihydrobenzoate  (cytosol)
   Genes: GJA_RS13940 and GJA_RS06325

Cysteine Metabolism
1. Sulfate adenyltransferase
   H2O + ATP + GTP + Sulfate <-> Phosphate + PPi + GDP + H+ + APS  (cytosol)
   Genes: GJA_RS18225 and GJA_RS18220
2. O3-acetyl-L-serine:thiosulfate 2-amino-2-carboxyethyltransferase (reducing, L-cysteine-forming), EC 2.5.1.47, 2.5.1.49
   H2S2O3 + O-Acetyl-L-serine + trdrd -> Acetate + H+ + Sulfite + L-Cysteine + trdox  (cytosol)
   Genes: GJA_RS02620

Pentose and glucuronate interconversions
1. ATP:D-xylulose 5-phosphotransferase, EC 2.7.1.17
   ATP + D-Lyxulose <-> ADP + H+ + D-Xylulose5-phosphate  (cytosol)
   Genes: GJA_RS06890
2. UTP:alpha-D-glucose-1-phosphate uridylyltransferase, EC 2.7.7.9
   UTP + Glucose-1-phosphate <-> PPi + UDP-glucose  (cytosol)
   Genes: GJA_RS13080

glycerol-3-phosphate to cytochrome bo oxidase electron transfer
1. sn-glycerol 3-phosphate:ubiquinone-8 oxidoreductase, EC 1.1.5.3, 1.1.99.5
   Glycerol-3-phosphate + Ubiquinone-8 -> Glycerone-phosphate + Ubiquinol-8  (cytosol)
   Genes: GJA_RS13715
2. anaerobic glycerol-3-phosphate dehydrogenase, EC 1.1.5.3, 1.1.99.5
   Glycerol-3-phosphate + 2-Demethylmenaquinone 8 -> Glycerone-phosphate + 2-Demethylmenaquinol 8  (cytosol)
   Genes: GJA_RS13715

superpathway of (Kdo)2-lipid A biosynthesis
1. D-arabinose-5-phosphate aldose-ketose-isomerase, EC 5.3.1.13
   D-Arabinose5-phosphate <-> D-Ribulose5-phosphate  (cytosol)
   Genes: GJA_RS22615

(aminomethyl)phosphonate degradation
1. diphosphate phosphohydrolase, EC 3.6.1.1
   H2O + PPi -> 2 Phosphate + H+  (cytosol)
   Genes: GJA_RS06650

Methionine Metabolism
1. L-Serine hydro-lyase (adding homocysteine), EC 4.2.1.22
   L-Serine + Homocysteine <-> H2O + Cystathionine  (cytosol)
   Genes: GJA_RS09585

Lipid A-core biosynthesis (E. coli K-12)
1. heptosyltransferase I (LPS core synthesis), EC 2.4.-.-
   3 H+ + kdo2-lipid a + ADP-L-glycero-D-manno-heptose <-> ADP + heptosyl-kdo2-lipidA  (cytosol)
   Genes: GJA_RS03775
2. heptosyltransferase II (LPS core synthesis), EC 2.-.-.-
   ADP-L-glycero-D-manno-heptose + heptosyl-kdo2-lipidA <-> ADP + heptosyl-heptosyl-kdo2-lipidA  (cytosol)
   Genes: GJA_RS04560 and GJA_RS04570

Purine and Pyrimidine Biosynthesis
1. dihydroorotic acid (menaquinone-8), EC 1.3.3.1
   S-Dihydroorotate + Menaquinone 8 -> Orotate + Menaquinol 8  (cytosol)
   Genes: GJA_RS05490

Cyanoamino acid metabolism
1. (5-Glutamyl)-peptide:amino-acid 5-glutamyltransferase, EC 2.3.2.2
   L-Glutamate + L-3-Cyanoalanine <-> H2O + gamma-Glutamyl-beta-cyanoalanine  (cytosol)
   Genes: GJA_RS18655

Transport, Outer Membrane Porin
1. NMN permease
   Nicotinamide ribonucleotide [extracellular space] <-> Nicotinamide ribonucleotide [cytosol]
   Genes: GJA_RS15255 and GJA_RS22365
2. Potassium uptake, EC 1.A.1.-.-
   K+ [extracellular space] <-> K+ [cytosol]
   Genes: GJA_RS05365 and GJA_RS24930

Butirosin and neomycin biosynthesis
1. FMNH2:NAD+ oxidoreductase, EC 1.5.1.-, 1.5.1.29, 1.5.1.39
   NADH + FMN + 2 H+ -> NAD + FMNH2  (cytosol)
   Genes: GJA_RS08470 and GJA_RS24635

Teichoic acid biosynthesis
1. trans-hexaprenyltranstransferase, EC 2.5.1.-, 2.5.1.30
   Isopentenyldiphosphate + all-trans-Hexaprenyl diphosphate -> PPi + H+ + all-trans-Heptaprenyl diphosphate  (cytosol)
   Genes: GJA_RS20270

superpathway of phospholipid biosynthesis I (bacteria)
1. acyl-CoA:sn-glycerol-3-phosphate 1-O-acyltransferase, EC 2.3.1.15
   Glycerol-3-phosphate + strcoa -> CoA + 1-octadecanoyl-sn-glycerol 3-phosphate  (cytosol)
   Genes: GJA_RS04120 and GJA_RS07540

Carbon fixation in photosynthetic organisms
1. Sedoheptulose 1,7-bisphosphate D-glyceraldehyde-3-phosphate-lyase, EC 4.1.2.-, 4.1.2.13
   Sedoheptulose 1,7-bisphosphate <-> Glycerone-phosphate + D-Erythrose4-phosphate  (cytosol)
   Genes: GJA_RS02550
2. D-Fructose 6-phosphate:D-glyceraldehyde-3-phosphate glycolaldehyde transferase, EC 2.2.1.1
   D-fructose-6-phosphate + Glyceraldehyde3-phosphate <-> D-Xylulose5-phosphate + D-Erythrose4-phosphate  (cytosol)
   Genes: GJA_RS20035

Peptidoglycan Metabolism
1. Undecaprenyl-diphospho-N-acetylmuramoyl-(N-acetylglucosamine)-, EC 6.3.1.2
   ATP + NH3 + Undecaprenyl-diphospho-N-acetylmuramoyl-(N-acetylglucosamine)-L-alanyl-D-glutamyl-L-lysyl-D-alanyl-D-alanine -> ADP + Phosphate + H+ + Undecaprenyl-diphospho-N-acetylmuramoyl-(N-acetylglucosamine)-L-alanyl-D-glutaminyl-L-lysyl-D-alanyl-D-alanine  (cytosol)
   Genes: GJA_RS20095 and GJA_RS21930

superoxide radicals degradation
1. Superoxide:superoxide oxidoreductase, EC 1.15.1.1
   2 H+ + 2 O2- -> O2 + H2O2  (cytosol)
   Genes: GJA_RS18715 or (GJA_RS12815 and GJA_RS25055)

superpathway of chorismate metabolism
1. GTP 7,8-8,9-dihydrolase, EC 3.5.4.16
   H2O + GTP -> Formate + H+ + 7,8-Dihydroneopterin 3'-triphosphate  (cytosol)
   Genes: GJA_RS19865 and GJA_RS00950
2. 1,4-dihydroxy-2-naphthoate octaprenyltransferase, EC 2.5.1.74
   1-4-Dihydroxy-2-naphthoate + Farnesylfarnesylgeraniol -> CO2 + PPi + 2-Demethylmenaquinol 8  (cytosol)

TCA cycle VII (acetate-producers)
1. FAD-dependent malate dehydrogenase, EC 1.1.5.4, 1.1.99.16
   L-Malate + Ubiquinone-8 -> Oxaloacetate + Ubiquinol-8  (cytosol)
   Genes: GJA_RS03430

Oxidoreduction of electron transfer metabolites
1. NADH dehydrogenase (ubiquinone-8 & 3.5 protons), EC 1.6.5.3
   NADH [cytosol] + 4.5 H+ [cytosol] + Ubiquinone-8 [cytosol] <-> NAD [cytosol] + 3.5 H+ [extracellular space] + Ubiquinol-8 [cytosol]
   Genes: GJA_RS15470 and GJA_RS15505 and GJA_RS15455 and GJA_RS15490 and GJA_RS15495 and GJA_RS15480 and GJA_RS15450 and GJA_RS15460 and GJA_RS15510 and GJA_RS15500 and GJA_RS15475 and GJA_RS15445 and GJA_RS15465 and GJA_RS15485

rubber biosynthesis
1. Farnesyl diphosphate:Isopentenyl diphosphate farnesyl cistransferase, EC 2.5.1.-
   Isopentenyldiphosphate + Farnesyldiphosphate -> PPi + H+ + trans,trans,cis-Geranylgeranyl diphosphate  (cytosol)
   Genes: GJA_RS13025

Alanine and Aspartate Metabolism
1. D-Amino acid dehydrogenase, EC 1.4.99.1
   H2O + FAD + H+ + D-Alanine <-> NH3 + Pyruvate + FADH2  (cytosol)
   Genes: GJA_RS00110 and GJA_RS23640 and GJA_RS19075 and GJA_RS13660

Lipids
1. acyl-CoA dehydrogenase (hexadecanoyl-CoA)
   NADH + H+ + (2E)-Hexadecenoyl-CoA -> NAD + Palmitoyl-CoA  (cytosol)
   Genes: GJA_RS03745

ATP biosynthesis
1. F(1)-ATPase, EC 3.6.3.14, 7.1.2.2
   ADP [cytosol] + Phosphate [cytosol] + 4 H+ [extracellular space] <-> H2O [cytosol] + ATP [cytosol] + 3 H+ [cytosol]
   Genes: GJA_RS24410 and GJA_RS24420 and GJA_RS24430 and GJA_RS25730 and GJA_RS24415 and GJA_RS24425

adenosylcobalamin biosynthesis II (aerobic)
1. S-adenosyl-L-methionine:uroporphyrinogen-III C-methyltransferase, EC 2.1.1.107
   S-Adenosyl-L-methionine + UroporphyrinogenIII <-> S-Adenosyl-homocysteine + H+ + Precorrin 1  (cytosol)
   Genes: GJA_RS13810 and GJA_RS18230
2. S-adenosyl-L-methionine:precorrin-1 C-methyltransferase, EC 2.1.1.107
   S-Adenosyl-L-methionine + Precorrin 1 <-> S-Adenosyl-homocysteine + Precorrin 2  (cytosol)
   Genes: GJA_RS13810 and GJA_RS18230

D-Alanine metabolism
1. alanine racemase, EC 5.1.1.1
   L-Alanine <-> D-Alanine  (cytosol)
   Genes: GJA_RS13655 and GJA_RS15115
2. D-AlanineD-Alanine ligase (ADP-forming), EC 6.3.2.4
   ATP + 2 D-Alanine -> ADP + Phosphate + H+ + Ala-Ala  (cytosol)

Tyrosine metabolism
1. L-tyrosine carboxy-lyase (tyramine-forming), EC 4.1.1.25, 4.1.1.28
   H+ + L-Tyrosine -> CO2 + Tyramine  (cytosol)
   Genes: GJA_RS23870

superpathway of methylglyoxal degradation
1. D-lactate dehydrogenase, EC 1.1.-.-, 1.1.2.4, 1.1.5.-
   D-Lactate + Ubiquinone-8 -> Pyruvate + Ubiquinol-8  (cytosol)
   Genes: GJA_RS23975

aerobic respiration I (cytochrome c)
1. dihydronicotinamide adenine dinucleotide-coenzyme Q reductase, EC 1.6.5.2, 1.6.5.3, 1.6.5.9
   NADH + H+ + Ubiquinone-8 -> NAD + Ubiquinol-8  (cytosol)
   Genes: GJA_RS13600
2. fumarate reductase complex (i.e. FRD, involved in anaerobic respiration, repressed in aerobic respiration), EC 1.3.5.1, 1.3.99.1
   Succinate + Ubiquinone-8 <-> Fumarate + Ubiquinol-8  (cytosol)
   Genes: GJA_RS16225 or (GJA_RS16230 and GJA_RS16235) or (GJA_RS16225 and GJA_RS16220)

ophiobolin F biosynthesis
1. geranylgeranyl-diphosphate:isopentenyl-diphosphate transtransferase, EC 2.5.1.81
   Isopentenyldiphosphate + Geranylgeranyl diphosphate -> PPi + H+ + pendp  (cytosol)
   Genes: GJA_RS20270

Quinone Biosynthesis
1. PPTT, EC 2.5.1.-, 2.5.1.33
   Isopentenyldiphosphate + pendp -> PPi + H+ + all-trans-Hexaprenyl diphosphate  (cytosol)
   Genes: GJA_RS20270

Selenocompound metabolism
1. ATP:selenide, water phosphotransferase, EC 2.7.9.3
   H2O + ATP + Selenide <-> Phosphate + AMP + 2 H+ + Selenophosphate  (cytosol)
   Genes: GJA_RS07445

pyruvate fermentation to hexanol (engineered)
1. trans-2-hexenoyl-CoA  reductase (NAD+), EC 1.3.1.44
   NADH + H+ + (2E)-Hexenoyl-CoA -> NAD + Hexanoyl-CoA  (cytosol)
   Genes: GJA_RS03745

long-chain fatty acid activation
1. acyl-coenzyme A ligase, EC 6.2.1.3
   ATP + CoA + ocdca -> PPi + AMP + H+ + strcoa  (cytosol)
   Genes: GJA_RS02810 and GJA_RS25565 and GJA_RS18935 and GJA_RS25480 and GJA_RS08155 and GJA_RS12445 and GJA_RS01295 and GJA_RS24250 and GJA_RS01300
2. acyl-coenzyme A ligase, EC 6.2.1.3
   ATP + CoA + Myristic acid -> PPi + AMP + H+ + Myristoyl-CoA  (cytosol)
   Genes: GJA_RS02810 and GJA_RS25565 and GJA_RS18935 and GJA_RS25480 and GJA_RS08155 and GJA_RS12445 and GJA_RS01295 and GJA_RS24250 and GJA_RS01300

L-valine degradation I
1. isobutyryl-CoA dehydrogenase, EC 1.3.8.-
   FADH2 + Methacrylyl-CoA -> FAD + H+ + Isobutyryl-CoA  (cytosol)
   Genes: GJA_RS01865

Valine, leucine, and isoleucine metabolism
1. 3-Hydroxy-2-methylpropanoate:NAD+ oxidoreductase, EC 1.1.1.31
   NAD + 3-Hydroxyisobutyrate <-> NADH + H+ + 3-Oxo-2-methylpropanoate  (cytosol)
   Genes: GJA_RS01880 or (GJA_RS18660 and GJA_RS22445 and GJA_RS11275)
2. 3-isopropylmalate dehydrogenase
   NAD + 2-Isopropylmalate -> NADH + CO2 + 4MOP  (cytosol)

Carbon fixation pathways in prokaryotes
1. Succinate:(acceptor) oxidoreductase, EC 1.3.99.1
   Fumarate + FADH2 -> FAD + Succinate + H+  (cytosol)
   Genes: GJA_RS16235 or GJA_RS16230 or (GJA_RS16225 and GJA_RS16220)

superpathway of cytosolic glycolysis (plants), pyruvate dehydrogenase and TCA cycle
1. 2-Oxoglutarate dehydrogenase complex, EC 1.2.1.M9, 1.2.4.2, 1.8.1.4
   NAD + CoA + 2-Oxoglutarate <-> NADH + CO2 + Succinyl-CoA  (cytosol)
   Genes: GJA_RS16180 or GJA_RS16165 or GJA_RS16175

Inositol Metabolism
1. rxn03931, EC 3.7.1.-
   H2O + DKDI -> H+ + DKH  (cytosol)
   Genes: GJA_RS13845

Nucleotide Metabolism
1. adenylate kinase (Inorganic triphosphate)
   AMP + Triphosphate <-> ADP + PPi  (cytosol)
   Genes: GJA_RS18685

arsenic detoxification (mammals)
1. arsenite transporter via uniport
   Arsenite [cytosol] <-> Arsenite [extracellular space]
   Genes: GJA_RS09270

Aminobenzoate degradation
1. 4-Nitrophenyl phosphate phosphohydrolase, EC 3.1.3.1, 3.1.3.2, 3.1.3.41
   H2O + 4-Nitrophenyl phosphate -> Phosphate + PNP  (cytosol)
   Genes: GJA_RS07160 and GJA_RS21430 and GJA_RS22510 and GJA_RS21435 and GJA_RS02640

superpathway of histidine, purine, and pyrimidine biosynthesis
1. (S)-dihydroorotate:quinone oxidoreductase, EC 1.3.3.1, 1.3.5.2
   S-Dihydroorotate + Ubiquinone-8 -> Orotate + Ubiquinol-8  (cytosol)
   Genes: GJA_RS05490

sedoheptulose bisphosphate bypass
1. ATP:Sedoheptulose 7-phosphate 1-phosphotransferase, EC 2.7.1.11
   ATP + Sedoheptulose7-phosphate <-> ADP + H+ + Sedoheptulose 1,7-bisphosphate  (cytosol)
   Genes: GJA_RS02430

superpathway of purine nucleotides de novo biosynthesis II
1. glycinamide ribonucleotide transformylase, EC 2.1.2.-
   ATP + Formate + GAR -> ADP + Phosphate + H+ + N-Formyl-GAR  (cytosol)
   Genes: GJA_RS11845

pentose phosphate pathway (oxidative branch) I
1. D-glucose-6-phosphate:NADP+ 1-oxidoreductase, EC 1.1.1.363, 1.1.1.49
   NADP + D-glucose-6-phosphate <-> NADPH + H+ + 6-phospho-D-glucono-1-5-lactone  (cytosol)
   Genes: GJA_RS06030

Fatty acid activation
1. fatty-acid--CoA ligase (octadecenoate)
   ATP + CoA + octadecenoate -> PPi + AMP + Octadecenoyl-CoA  (cytosol)
   Genes: GJA_RS02810 and GJA_RS25565 and GJA_RS18935 and GJA_RS25480 and GJA_RS08155 and GJA_RS12445 and GJA_RS01295 and GJA_RS24250 and GJA_RS01300

L-lysine biosynthesis I
1. L-Aspartate-4-semialdehyde hydro-lyase (adding pyruvate and cyclizing), EC 4.2.1.52
   Pyruvate + L-Aspartate4-semialdehyde -> 2 H2O + H+ + Dihydrodipicolinate  (cytosol)

Fatty acid synthesis
1. b-ketoacyl synthetase (n-C18:1)
   15 NADPH + Acetyl-CoA + 22 H+ + 8 Malonyl-CoA -> 7 H2O + 15 NADP + 9 CoA + 8 CO2 + octadecenoate  (cytosol)

Threonine and Lysine Metabolism
1. diaminopimelate dehydrogenase
   NADPH + NH3 + 2 H+ + tetrahydrodipicolinate -> NADP + meso-2,6-Diaminopimelate  (cytosol)

Transport, extracellular
1. calcium transport in/out via proton antiporter, EC 2.A.19.-.-
   Ca2+ [extracellular space] + H+ [cytosol] -> Ca2+ [cytosol] + H+ [extracellular space]